blankName (saracardoso/Metabolic_Models), a genome-scale metabolic model of Homo sapiens: subsystems with one or two reactions

Fatty acid desaturation (odd-chain)
1. MAR02288, EC 1.14.19.1
   H+ + heptadecanoyl-CoA + NADPH + O2 => (10Z)-heptadecenoyl-CoA + 2 H2O + NADP+  (cytosol)
   Genes: SCD or SCD5 Closed in the default model.
2. MAR02289, EC 1.14.19.1
   H+ + heptadecanoyl-CoA + NADPH + O2 => 9-heptadecenoyl-CoA + 2 H2O + NADP+  (cytosol)
   Genes: SCD or SCD5 Closed in the default model.

Lipoic acid metabolism
1. MAR06397, EC 1.8.1.4
   H+ + lipoic acid + NADH <=> dihydrolipoate + NAD+  (cytosol)
   Genes: DLD

Beta oxidation of odd-chain fatty acids (peroxisomal)
1. MAR03056
   10 CoA + 10 H2O + 10 NAD+ + 10 O2 + tricosanoyl-CoA => 10 acetyl-CoA + 10 H+ + 10 H2O2 + 10 NADH + propanoyl-CoA  (peroxisome)
   Evidence: PMID 16756494 Closed in the default model.

Urea cycle
1. Carbon-Dioxide:Ammonia Ligase (ADP-Forming, Carbamate-Phosphorylating), EC 6.3.4.16
   2 ATP + CO2 + H2O + NH4+ => 2 ADP + carbamoyl-phosphate + 3 H+ + Pi  (mitochondria)
   Genes: CPS1
   Evidence: PMID 15897806, 175068, 2893372, 3886433, 4347313, 7248316 Closed in the default model.
2. RE0691C
   4-aminobutanal <=> 1-pyrroline + H2O  (cytosol)
   Evidence: PMID 10047787, 7040832

Vitamin C metabolism
1. RE2898C, EC 1.1.1.188
   monodehydroascorbate => dehydroascorbic acid + H+  (cytosol)
   Evidence: PMID 11160563 Closed in the default model.

Vitamin B2 metabolism
1. FAD Diphosphatase
   FAD + H2O => AMP + 2 H+ + FMN  (extracellular)
   Genes: ENPP1

CoA catabolism
1. Lysosomal Acid Phosphorylase (CoA)
   H2O + CoA => Pi + dephospho-CoA  (extracellular) Closed in the default model.

Hippurate metabolism
1. Benzoyl Coenzyme A Formation
   ATP + CoA + benzoate => AMP + PPi + Benzoyl Coenzyme A  (mitochondria)
   Evidence: PMID 20849615, 23342949
2. Hippurate (Benzoylglycinate) Formation
   glycine + Benzoyl Coenzyme A => CoA + H+ + hippurate  (mitochondria)
   Evidence: PMID 20849615, 23342949